Microbial metabolism in diverse environments - Shouchella lehensis (part 2 of 2)
KEGG pathway ble01120
Organism: Shouchella lehensis (Prokaryotes > Bacteria > Bacilli > Shouchella)
Genes are placed on KEGG's reference pathway by orthology. The organism may not use every step.

Further reactions
- Glycolate <=> Glyoxylate. Glycolate + NAD+ <=> Glyoxylate + NADH + H+ (R00717, EC 1.1.1.26). Catalysed by glyoxylate reductase: BleG1_3202.
- Pyruvate <=> Phosphoenolpyruvate. ATP + Pyruvate <=> ADP + Phosphoenolpyruvate (R00200, EC 2.7.1.40). Catalysed by pyruvate kinase: BleG1_2711.
- Pyruvate <=> Acetyl-CoA. Pyruvate + CoA + NAD+ <=> Acetyl-CoA + CO2 + NADH + H+ (R00209, EC 1.2.1.104). Catalysed by pyruvate dehydrogenase E1 component subunit alpha: BleG1_2402; pyruvate dehydrogenase E1 component subunit beta: BleG1_2401; dihydrolipoyl dehydrogenase: BleG1_2399, BleG1_2431; pyruvate dehydrogenase E2 component (dihydrolipoyllysine-residue acetyltransferase): BleG1_2400.
- Succinate semialdehyde <=> Succinate. Succinate semialdehyde + NAD+ + H2O <=> Succinate + NADH + H+ (R00713, EC 1.2.1.16). Catalysed by succinate-semialdehyde dehydrogenase / glutarate-semialdehyde dehydrogenase: BleG1_0271, BleG1_1274.
- Succinate semialdehyde <=> Succinate. Succinate semialdehyde + NADP+ + H2O <=> Succinate + NADPH + H+ (R00714, EC 1.2.1.16, 1.2.1.79). Catalysed by succinate-semialdehyde dehydrogenase / glutarate-semialdehyde dehydrogenase: BleG1_0271, BleG1_1274.
- (S)-3-Hydroxybutanoyl-CoA <=> Acetoacetyl-CoA. (S)-3-Hydroxybutanoyl-CoA + NADP+ <=> Acetoacetyl-CoA + NADPH + H+ (R01976, EC 1.1.1.157). Catalysed by 3-hydroxybutyryl-CoA dehydrogenase: BleG1_3749.
- L-Glutamate <=> L-Glutamine. 2 L-Glutamate + NADP+ <=> L-Glutamine + 2-Oxoglutarate + NADPH + H+ (R00114, EC 1.4.1.13). Catalysed by glutamate synthase (NADPH) large chain: BleG1_1966; glutamate synthase (NADPH) small chain: BleG1_1965.
- L-Glutamate <=> 2-Oxoglutarate. L-Glutamate + NAD+ + H2O <=> 2-Oxoglutarate + Ammonia + NADH + H+ (R00243, EC 1.4.1.2, 1.4.1.3). Catalysed by glutamate dehydrogenase: BleG1_2058; glutamate dehydrogenase (NAD(P)+): BleG1_0523.
- 2-Oxoglutarate <=> Succinyl-CoA. 2-Oxoglutarate + CoA + NAD+ <=> Succinyl-CoA + CO2 + NADH + H+ (R08549, EC 1.2.1.105). Catalysed by 2-oxoglutarate dehydrogenase E1 component: BleG1_2108; dihydrolipoyl dehydrogenase: BleG1_2399, BleG1_2431; 2-oxoglutarate dehydrogenase E2 component (dihydrolipoamide succinyltransferase): BleG1_2107.
- 4-Aminobutanoate <=> Succinate semialdehyde. 4-Aminobutanoate + 2-Oxoglutarate <=> Succinate semialdehyde + L-Glutamate (R01648, EC 2.6.1.19). Catalysed by 4-aminobutyrate aminotransferase: BleG1_2982.
- L-Glutamyl-tRNA(Glu) <=> (S)-4-Amino-5-oxopentanoate. L-Glutamyl-tRNA(Glu) + NADPH + H+ <=> (S)-4-Amino-5-oxopentanoate + tRNA(Glu) + NADP+ (R04109, EC 1.2.1.70). Catalysed by glutamyl-tRNA reductase: BleG1_2622.
- (S)-4-Amino-5-oxopentanoate <=> 5-Aminolevulinate. 5-Aminolevulinate <=> (S)-4-Amino-5-oxopentanoate (R02272, EC 5.4.3.8). Catalysed by glutamate-1-semialdehyde 2,1-aminomutase: BleG1_1212, BleG1_2618.
- 5-Aminolevulinate <=> Porphobilinogen. 2 5-Aminolevulinate <=> Porphobilinogen + 2 H2O (R00036, EC 4.2.1.24). Catalysed by porphobilinogen synthase: BleG1_2619.
- Porphobilinogen <=> Hydroxymethylbilane. 4 Porphobilinogen + H2O <=> Hydroxymethylbilane + 4 Ammonia (R00084, EC 2.5.1.61). Catalysed by hydroxymethylbilane synthase: BleG1_2621.
- Hydroxymethylbilane <=> Uroporphyrinogen III. Hydroxymethylbilane <=> Uroporphyrinogen III + H2O (R03165, EC 4.2.1.75). Catalysed by uroporphyrinogen-III synthase: BleG1_1424, BleG1_2620; uroporphyrinogen III methyltransferase / synthase: BleG1_0796.
- Uroporphyrinogen III <=> Precorrin 2. 2 S-Adenosyl-L-methionine + Uroporphyrinogen III <=> 2 S-Adenosyl-L-homocysteine + Precorrin 2 (R03194, EC 2.1.1.107). Catalysed by uroporphyrinogen III methyltransferase / synthase: BleG1_0796.
- 3-Phospho-D-glycerate <=> 3-Phosphonooxypyruvate. 3-Phospho-D-glycerate + NAD+ <=> 3-Phosphonooxypyruvate + NADH + H+ (R01513, EC 1.1.1.95). Catalysed by D-3-phosphoglycerate dehydrogenase / 2-oxoglutarate reductase: BleG1_1070, BleG1_2075, BleG1_3803.
- Glycerone phosphate <=> Methylglyoxal. Glycerone phosphate <=> Methylglyoxal + Orthophosphate (R01016, EC 4.2.3.3). Catalysed by methylglyoxal synthase: BleG1_2006.
- D-Ribose 5-phosphate <=> 5-Phospho-alpha-D-ribose 1-diphosphate. ATP + D-Ribose 5-phosphate <=> AMP + 5-Phospho-alpha-D-ribose 1-diphosphate (R01049, EC 2.7.6.1). Catalysed by ribose-phosphate pyrophosphokinase: BleG1_3096, BleG1_4067.
- D-Lysine <=> 6-Amino-2-oxohexanoate. D-Lysine + 2-Oxo acid <=> 6-Amino-2-oxohexanoate + D-Amino acid (R02851, EC 2.6.1.21). Catalysed by D-alanine transaminase: BleG1_2468.
- L-Serine <=> O-Acetyl-L-serine. L-Serine + Acetyl-CoA <=> O-Acetyl-L-serine + CoA (R00586, EC 2.3.1.30). Catalysed by serine O-acetyltransferase: BleG1_0013.
- Hydrogen sulfide + O-Acetyl-L-serine <=> Acetate + L-Cysteine. O-Acetyl-L-serine + Hydrogen sulfide <=> L-Cysteine + Acetate (R00897, EC 2.5.1.47). Catalysed by cysteine synthase: BleG1_2775, BleG1_4096.
- L-Serine <=> 5,10-Methylenetetrahydromethanopterin. L-Serine + 5,6,7,8-Tetrahydromethanopterin <=> 5,10-Methylenetetrahydromethanopterin + Glycine + H2O (R09099, EC 2.1.2.1). Catalysed by glycine hydroxymethyltransferase: BleG1_3722.
- 2-Phospho-D-glycerate <=> 3-Phospho-D-glycerate (R01518, EC 5.4.2.11, 5.4.2.12). Catalysed by 2,3-bisphosphoglycerate-dependent phosphoglycerate mutase: BleG1_1138, BleG1_2984, BleG1_3800; 2,3-bisphosphoglycerate-independent phosphoglycerate mutase: BleG1_2996.
- alpha-D-Glucose 6-phosphate <=> beta-D-Fructose 6-phosphate (R02740, EC 5.3.1.9). Catalysed by glucose-6-phosphate isomerase: BleG1_2902.
- 4-Hydroxybenzoate <=> Phenol. 4-Hydroxybenzoate <=> Phenol + CO2 (R01238, EC 4.1.1.61). Catalysed by flavin prenyltransferase: BleG1_2993.
- Formate <=> CO2. Formate + NAD+ <=> H+ + CO2 + NADH (R00519, EC 1.17.1.9). Catalysed by formate dehydrogenase major subunit: BleG1_3130.
- 2,3-Dihydroxytoluene <=> 2-Hydroxy-6-keto-2,4-heptadienoate. 2,3-Dihydroxytoluene + Oxygen <=> 2-Hydroxy-6-keto-2,4-heptadienoate (R04089, EC 1.13.11.2). Catalysed by catechol 2,3-dioxygenase: BleG1_3255.
- Formaldehyde <=> Formate. Formaldehyde + NAD+ + H2O <=> Formate + NADH + H+ (R00604, EC 1.2.1.46). Catalysed by glutathione-independent formaldehyde dehydrogenase: BleG1_0266.
- S-(Hydroxymethyl)glutathione <=> S-Formylglutathione. S-(Hydroxymethyl)glutathione + NAD+ <=> S-Formylglutathione + NADH + H+ (R06983, EC 1.1.1.284). Catalysed by S-(hydroxymethyl)glutathione dehydrogenase / alcohol dehydrogenase: BleG1_0250.
- D-Gluconic acid <=> 6-Phospho-D-gluconate. ATP + D-Gluconic acid <=> ADP + 6-Phospho-D-gluconate (R01737, EC 2.7.1.12). Catalysed by gluconokinase: BleG1_1944.
- D-Gluconic acid <=> 2-Keto-D-gluconic acid. D-Gluconic acid + NADP+ <=> 2-Keto-D-gluconic acid + NADPH + H+ (R01739, EC 1.1.1.215). Catalysed by glyoxylate/hydroxypyruvate/2-ketogluconate reductase: BleG1_4080.
- 2-Dehydro-3-deoxy-D-gluconate <=> (4S)-4,6-Dihydroxy-2,5-dioxohexanoate. 2-Dehydro-3-deoxy-D-gluconate + NAD+ <=> (4S)-4,6-Dihydroxy-2,5-dioxohexanoate + NADH + H+ (R01542, EC 1.1.1.127). Catalysed by 2-dehydro-3-deoxy-D-gluconate 5-dehydrogenase: BleG1_3594.
- L-Aspartate 4-semialdehyde <=> (2S,4S)-4-Hydroxy-2,3,4,5-tetrahydrodipicolinate. L-Aspartate 4-semialdehyde + Pyruvate <=> (2S,4S)-4-Hydroxy-2,3,4,5-tetrahydrodipicolinate + H2O (R10147, EC 4.3.3.7). Catalysed by 4-hydroxy-tetrahydrodipicolinate synthase: BleG1_1960, BleG1_2201, BleG1_3483.
- 5-Hydroxyectoine <=> (2S,3S)-2-Acetamido-3-hydroxy-4-aminobutyrate. 5-Hydroxyectoine + H2O <=> (2S,3S)-2-Acetamido-3-hydroxy-4-aminobutyrate (R13638, EC 3.5.4.44). Catalysed by ectoine hydrolase: BleG1_4014.
- 3-Hydroxypimeloyl-CoA <=> 3-Oxopimeloyl-CoA. 3-Hydroxypimeloyl-CoA + NAD+ <=> 3-Oxopimeloyl-CoA + NADH + H+ (R05305, EC 1.1.1.35). Catalysed by 3-hydroxyacyl-CoA dehydrogenase: BleG1_2977.
- 3-Oxopimeloyl-CoA <=> Glutaryl-CoA. 3-Oxopimeloyl-CoA + CoA <=> Glutaryl-CoA + Acetyl-CoA (R05586, EC 2.3.1.16). Catalysed by acetyl-CoA acyltransferase: BleG1_2976.
- (S)-Allantoin <=> Allantoate. (S)-Allantoin + H2O <=> Allantoate (R02425, EC 3.5.2.5). Catalysed by allantoinase: BleG1_1729.
- Ammonia <=> L-Glutamine. ATP + L-Glutamate + Ammonia <=> ADP + Orthophosphate + L-Glutamine (R00253, EC 6.3.1.2). Catalysed by glutamine synthetase: BleG1_2167, BleG1_3793.
- Allantoate <=> (S)-Ureidoglycine. Allantoate + H2O <=> (S)-Ureidoglycine + Ammonia + CO2 (R02423, EC 3.5.3.9). Catalysed by allantoate deiminase: BleG1_1726, BleG1_1793.
- Acrylic acid <=> Acrylamide. Acrylic acid + Ammonia <=> Acrylamide + H2O (R05551, EC 3.5.1.4). Catalysed by amidase: BleG1_0681, BleG1_2585.
- 3'-Phosphoadenylyl sulfate <=> Adenylyl sulfate. 3'-Phosphoadenylyl sulfate + H2O <=> Adenylyl sulfate + Orthophosphate (R00508, EC 3.1.3.7). Catalysed by bifunctional oligoribonuclease and PAP phosphatase NrnA: BleG1_2720.
- O-Succinyl-L-homoserine + Hydrogen sulfide <=> L-Homocysteine + Succinate (R01288, EC 2.5.1.48). Catalysed by cystathionine gamma-synthase: BleG1_2053, BleG1_4015.
- Thiosulfate <=> Sulfite. Thiosulfate + Cyanide ion <=> Sulfite + Thiocyanate (R01931, EC 2.8.1.1). Catalysed by thiosulfate/3-mercaptopyruvate sulfurtransferase: BleG1_3272.
- Parapyruvate <=> Pyruvate. Parapyruvate <=> 2 Pyruvate (R00008, EC 4.1.3.17). Catalysed by 4-hydroxy-4-methyl-2-oxoglutarate aldolase: BleG1_0623.
- D-Glucose 1-phosphate <=> UDP-glucose. UTP + D-Glucose 1-phosphate <=> Diphosphate + UDP-glucose (R00289, EC 2.7.7.9). Catalysed by UTP--glucose-1-phosphate uridylyltransferase: BleG1_3491.
- UDP-glucose <=> UDP-glucuronate. UDP-glucose + H2O + 2 NAD+ <=> UDP-glucuronate + 2 NADH + 2 H+ (R00286, EC 1.1.1.22). Catalysed by UDPglucose 6-dehydrogenase: BleG1_3898.
- 4-Carboxy-4-hydroxy-2-oxoadipate <=> Pyruvate + Oxaloacetate. 4-Carboxy-4-hydroxy-2-oxoadipate <=> Oxaloacetate + Pyruvate (R00350, EC 4.1.3.17). Catalysed by 4-hydroxy-4-methyl-2-oxoglutarate aldolase: BleG1_0623.
- Ethanol <=> Acetaldehyde. Ethanol + NADP+ <=> Acetaldehyde + NADPH + H+ (R00746, EC 1.1.1.2). Catalysed by alcohol dehydrogenase (NADP+): BleG1_0311.
- Ethanol <=> Acetaldehyde. Ethanol + NAD+ <=> Acetaldehyde + NADH + H+ (R00754, EC 1.1.1.1). Catalysed by S-(hydroxymethyl)glutathione dehydrogenase / alcohol dehydrogenase: BleG1_0250.
- D-Fructose 1-phosphate <=> Glycerone phosphate. D-Fructose 1-phosphate <=> Glycerone phosphate + D-Glyceraldehyde (R02568, EC 4.1.2.13). Catalysed by fructose-bisphosphate aldolase, class I: BleG1_0512; fructose-bisphosphate aldolase, class II: BleG1_3341, BleG1_3742.
- alpha-D-Glucose <=> beta-D-Glucose (R01602, EC 5.1.3.3). Catalysed by aldose 1-epimerase: BleG1_3921.
- beta-D-Glucose <=> beta-D-Glucose 6-phosphate. ATP + beta-D-Glucose <=> ADP + beta-D-Glucose 6-phosphate (R01600, EC 2.7.1.2). Catalysed by glucokinase: BleG1_1538.
- alpha-D-Glucose <=> alpha-D-Glucose 6-phosphate. ATP + alpha-D-Glucose <=> ADP + alpha-D-Glucose 6-phosphate (R01786, EC 2.7.1.2). Catalysed by glucokinase: BleG1_1538.
- D-Glucose 1-phosphate <=> alpha-D-Glucose 6-phosphate (R00959, EC 5.4.2.2). Catalysed by phosphoglucomutase: BleG1_1313.
- myo-Inositol <=> 2,4,6/3,5-Pentahydroxycyclohexanone. myo-Inositol + NAD+ <=> 2,4,6/3,5-Pentahydroxycyclohexanone + NADH + H+ (R01183, EC 1.1.1.18). Catalysed by myo-inositol 2-dehydrogenase / D-chiro-inositol 1-dehydrogenase: BleG1_0259, BleG1_0987.
- 2,4,6/3,5-Pentahydroxycyclohexanone <=> 3D-3,5/4-Trihydroxycyclohexane-1,2-dione. 2,4,6/3,5-Pentahydroxycyclohexanone <=> 3D-3,5/4-Trihydroxycyclohexane-1,2-dione + H2O (R02782, EC 4.2.1.44). Catalysed by inosose dehydratase: BleG1_0258.
- 3D-3,5/4-Trihydroxycyclohexane-1,2-dione <=> 5-Deoxy-D-glucuronate. 3D-3,5/4-Trihydroxycyclohexane-1,2-dione + H2O <=> 5-Deoxy-D-glucuronate (R08603, EC 3.7.1.22). Catalysed by 3D-(3,5/4)-trihydroxycyclohexane-1,2-dione acylhydrolase (decyclizing): BleG1_0257.
- 5-Deoxy-D-glucuronate <=> 2-Deoxy-5-keto-D-gluconic acid (R08503, EC 5.3.1.30). Catalysed by 5-deoxy-glucuronate isomerase: BleG1_0255.
- 2-Deoxy-5-keto-D-gluconic acid <=> 2-Deoxy-5-keto-D-gluconic acid 6-phosphate. 2-Deoxy-5-keto-D-gluconic acid + ATP <=> 2-Deoxy-5-keto-D-gluconic acid 6-phosphate + ADP (R05661, EC 2.7.1.92). Catalysed by 5-dehydro-2-deoxygluconokinase: BleG1_0256.
- 2-Deoxy-5-keto-D-gluconic acid 6-phosphate <=> Glycerone phosphate. 2-Deoxy-5-keto-D-gluconic acid 6-phosphate <=> 3-Oxopropanoate + Glycerone phosphate (R05378, EC 4.1.2.29). Catalysed by 6-phospho-5-dehydro-2-deoxy-D-gluconate aldolase: BleG1_0260.
- Benzoyl phosphate <=> Benzoate. Benzoyl phosphate + H2O <=> Benzoate + Orthophosphate (R01421, EC 3.6.1.7). Catalysed by acylphosphatase: BleG1_2121.
- D-Glucuronate <=> D-Fructuronate (R01482, EC 5.3.1.12). Catalysed by glucuronate isomerase: BleG1_1802.
- L-Homoserine <=> O-Phospho-L-homoserine. ATP + L-Homoserine <=> ADP + O-Phospho-L-homoserine (R01771, EC 2.7.1.39). Catalysed by homoserine kinase: BleG1_2940.
- O-Phospho-L-homoserine <=> L-Threonine. O-Phospho-L-homoserine + H2O <=> L-Threonine + Orthophosphate (R01466, EC 4.2.3.1). Catalysed by threonine synthase: BleG1_2941.
- L-Threonine <=> Glycine. L-Threonine <=> Glycine + Acetaldehyde (R00751, EC 4.1.2.48). Catalysed by threonine aldolase: BleG1_0502.
- L-Homoserine <=> L-Aspartate 4-semialdehyde. L-Homoserine + NAD+ <=> L-Aspartate 4-semialdehyde + NADH + H+ (R01773, EC 1.1.1.3). Catalysed by homoserine dehydrogenase: BleG1_1393, BleG1_4017.
- L-Homoserine <=> L-Aspartate 4-semialdehyde. L-Homoserine + NADP+ <=> L-Aspartate 4-semialdehyde + NADPH + H+ (R01775, EC 1.1.1.3). Catalysed by homoserine dehydrogenase: BleG1_1393, BleG1_4017.
- L-Homoserine <=> O-Succinyl-L-homoserine. Succinyl-CoA + L-Homoserine <=> CoA + O-Succinyl-L-homoserine (R01777, EC 2.3.1.46). Catalysed by homoserine O-succinyltransferase/O-acetyltransferase: BleG1_2140.
- (S)-Lactaldehyde <=> (S)-Lactate. (S)-Lactaldehyde + NAD+ + H2O <=> (S)-Lactate + NADH + H+ (R01446, EC 1.2.1.22). Catalysed by lactaldehyde dehydrogenase / glycolaldehyde dehydrogenase: BleG1_0166.
- 4-Hydroxyphenylacetate <=> 3,4-Dihydroxyphenylacetate. 4-Hydroxyphenylacetate + Oxygen + NADH + H+ <=> 3,4-Dihydroxyphenylacetate + NAD+ + H2O (R02698, EC 1.14.14.9). Catalysed by 4-hydroxyphenylacetate 3-monooxygenase: BleG1_3140.
- LL-2,6-Diaminoheptanedioate <=> meso-2,6-Diaminoheptanedioate (R02735, EC 5.1.1.7). Catalysed by diaminopimelate epimerase: BleG1_2932.
- meso-2,6-Diaminoheptanedioate <=> L-Lysine. meso-2,6-Diaminoheptanedioate <=> L-Lysine + CO2 (R00451, EC 4.1.1.20). Catalysed by diaminopimelate decarboxylase: BleG1_1634, BleG1_3501, BleG1_3503.
- D-Fructose <=> D-Fructose 1-phosphate. Protein N(pi)-phospho-L-histidine + D-Fructose <=> Protein histidine + D-Fructose 1-phosphate (R03232, EC 2.7.1.202). Catalysed by fructose PTS system EIIA component: BleG1_3562; fructose PTS system EIIBC or EIIC component: BleG1_1159, BleG1_3563.
- D-Allose 6-phosphate <=> D-Allulose 6-phosphate (R09030, EC 5.3.1.6). Catalysed by ribose 5-phosphate isomerase B: BleG1_3724.
- 3-Hydroxy-3-(4-methylpent-3-en-1-yl)glutaryl-CoA <=> 7-Methyl-3-oxo-6-octenoyl-CoA. 3-Hydroxy-3-(4-methylpent-3-en-1-yl)glutaryl-CoA <=> 7-Methyl-3-oxo-6-octenoyl-CoA + Acetate (R08090, EC 4.1.3.4). Catalysed by hydroxymethylglutaryl-CoA lyase: BleG1_0617, BleG1_1031.
- 7-Methyl-3-oxo-6-octenoyl-CoA <=> 5-Methylhex-4-enoyl-CoA + Acetyl-CoA. 7-Methyl-3-oxo-6-octenoyl-CoA + CoA <=> 5-Methylhex-4-enoyl-CoA + Acetyl-CoA (R08091, EC 2.3.1.16). Catalysed by acetyl-CoA acyltransferase: BleG1_2976.
- 5-Methyl-3-oxo-4-hexenoyl-CoA <=> 3-Methylcrotonyl-CoA. 5-Methyl-3-oxo-4-hexenoyl-CoA + CoA <=> 3-Methylcrotonyl-CoA + Acetyl-CoA (R08095, EC 2.3.1.16). Catalysed by acetyl-CoA acyltransferase: BleG1_2976.
- O-Phospho-L-serine <=> 3-Phosphonooxypyruvate. O-Phospho-L-serine + 2-Oxoglutarate <=> 3-Phosphonooxypyruvate + L-Glutamate (R04173, EC 2.6.1.52). Catalysed by phosphoserine aminotransferase: BleG1_1346.
- 2,3,4,5-Tetrahydrodipicolinate <=> (2S,4S)-4-Hydroxy-2,3,4,5-tetrahydrodipicolinate. 2,3,4,5-Tetrahydrodipicolinate + NAD+ + H2O <=> (2S,4S)-4-Hydroxy-2,3,4,5-tetrahydrodipicolinate + NADH + H+ (R04198, EC 1.17.1.8). Catalysed by 4-hydroxy-tetrahydrodipicolinate reductase: BleG1_2007.
- 2,3,4,5-Tetrahydrodipicolinate <=> (2S,4S)-4-Hydroxy-2,3,4,5-tetrahydrodipicolinate. 2,3,4,5-Tetrahydrodipicolinate + NADP+ + H2O <=> (2S,4S)-4-Hydroxy-2,3,4,5-tetrahydrodipicolinate + NADPH + H+ (R04199, EC 1.17.1.8). Catalysed by 4-hydroxy-tetrahydrodipicolinate reductase: BleG1_2007.
- N-Succinyl-LL-2,6-diaminoheptanedioate <=> N-Succinyl-2-L-amino-6-oxoheptanedioate. N-Succinyl-LL-2,6-diaminoheptanedioate + 2-Oxoglutarate <=> N-Succinyl-2-L-amino-6-oxoheptanedioate + L-Glutamate (R04475, EC 2.6.1.17). Catalysed by acetylornithine/N-succinyldiaminopimelate aminotransferase: BleG1_2411, BleG1_2553.
- 3-Sulfocatechol <=> 2-Hydroxymuconate. 3-Sulfocatechol + Oxygen + H2O <=> 2-Hydroxymuconate + Sulfite (R07795, EC 1.13.11.2). Catalysed by catechol 2,3-dioxygenase: BleG1_3255.
- Chloroacetaldehyde <=> Chloroacetic acid. Chloroacetaldehyde + NAD+ + H2O <=> Chloroacetic acid + NADH + H+ (R05286, EC 1.2.1.3). Catalysed by aldehyde dehydrogenase (NAD+): BleG1_1169, BleG1_3881.
- trans-3-Chloro-2-propene-1-ol <=> trans-3-Chloroallyl aldehyde. trans-3-Chloro-2-propene-1-ol + NAD+ <=> trans-3-Chloroallyl aldehyde + NADH + H+ (R05233, EC 1.1.1.1). Catalysed by S-(hydroxymethyl)glutathione dehydrogenase / alcohol dehydrogenase: BleG1_0250.
- trans-3-Chloroallyl aldehyde <=> trans-3-Chloroacrylic acid. trans-3-Chloroallyl aldehyde + H2O <=> trans-3-Chloroacrylic acid + 2 H+ (R05237, EC 1.2.1.3). Catalysed by aldehyde dehydrogenase (NAD+): BleG1_1169, BleG1_3881.
- cis-3-Chloro-2-propene-1-ol <=> cis-3-Chloroallyl aldehyde. cis-3-Chloro-2-propene-1-ol + NAD+ <=> cis-3-Chloroallyl aldehyde + NADH + H+ (R05234, EC 1.1.1.1). Catalysed by S-(hydroxymethyl)glutathione dehydrogenase / alcohol dehydrogenase: BleG1_0250.
- cis-3-Chloroallyl aldehyde <=> cis-3-Chloroacrylic acid. cis-3-Chloroallyl aldehyde + H2O <=> cis-3-Chloroacrylic acid + 2 H+ (R05238, EC 1.2.1.3). Catalysed by aldehyde dehydrogenase (NAD+): BleG1_1169, BleG1_3881.
- 3-Vinylcatechol <=> 2-Hydroxy-6-oxoocta-2,4,7-trienoate. 3-Vinylcatechol + Oxygen <=> 2-Hydroxy-6-oxoocta-2,4,7-trienoate (R05404, EC 1.13.11.2). Catalysed by catechol 2,3-dioxygenase: BleG1_3255.
- Benzoylacetyl-CoA <=> Benzoyl-CoA. Benzoylacetyl-CoA + CoA <=> Benzoyl-CoA + Acetyl-CoA (R05506, EC 2.3.1.16). Catalysed by acetyl-CoA acyltransferase: BleG1_2976.
- 4-Chlorocatechol <=> 5-Chloro-2-hydroxymuconic semialdehyde. 4-Chlorocatechol + Oxygen <=> 5-Chloro-2-hydroxymuconic semialdehyde (R05406, EC 1.13.11.2). Catalysed by catechol 2,3-dioxygenase: BleG1_3255.
- Cyanuric acid <=> 1-Carboxybiuret. Cyanuric acid + H2O <=> 1-Carboxybiuret (R12332, EC 3.5.2.15). Catalysed by cyanuric acid amidohydrolase: BleG1_0675.
- D-Mannonate <=> 2-Dehydro-3-deoxy-D-gluconate. D-Mannonate <=> 2-Dehydro-3-deoxy-D-gluconate + H2O (R05606, EC 4.2.1.8). Catalysed by mannonate dehydratase: BleG1_0307.
- 1-Hydroxymethylnaphthalene <=> 1-Naphthaldehyde. 1-Hydroxymethylnaphthalene + NAD+ <=> 1-Naphthaldehyde + NADH + H+ (R06917, EC 1.1.1.1). Catalysed by S-(hydroxymethyl)glutathione dehydrogenase / alcohol dehydrogenase: BleG1_0250.
- (2-Naphthyl)methanol <=> 2-Naphthaldehyde. (2-Naphthyl)methanol + NAD+ <=> 2-Naphthaldehyde + NADH + H+ (R06927, EC 1.1.1.1). Catalysed by S-(hydroxymethyl)glutathione dehydrogenase / alcohol dehydrogenase: BleG1_0250.
- 2-Phenylacetamide <=> Phenylacetic acid. 2-Phenylacetamide + H2O <=> Phenylacetic acid + Ammonia (R02540, EC 3.5.1.4). Catalysed by amidase: BleG1_0681, BleG1_2585.
- Benzamide <=> Benzoate. Benzamide + H2O <=> Benzoate + Ammonia (R05590, EC 3.5.1.4). Catalysed by amidase: BleG1_0681, BleG1_2585.
- L-Fucose <=> L-Fucono-1,5-lactone. L-Fucose + NAD+ <=> L-Fucono-1,5-lactone + NADH + H+ (R08926, EC 1.1.1.122). Catalysed by D-threo-aldose 1-dehydrogenase: BleG1_0470.
- 1D-chiro-Inositol <=> 1-Keto-D-chiro-inositol. 1D-chiro-Inositol + NAD+ <=> 1-Keto-D-chiro-inositol + NADH + H+ (R09951, EC 1.1.1.369). Catalysed by myo-inositol 2-dehydrogenase / D-chiro-inositol 1-dehydrogenase: BleG1_0259, BleG1_0987.
- scyllo-Inositol <=> 2,4,6/3,5-Pentahydroxycyclohexanone. scyllo-Inositol + NAD+ <=> 2,4,6/3,5-Pentahydroxycyclohexanone + NADH + H+ (R09953, EC 1.1.1.370). Catalysed by scyllo-inositol 2-dehydrogenase (NAD+): BleG1_0261.
- Methanesulfonic acid <=> Sulfite. Methanesulfonic acid + Reduced FMN + Oxygen <=> FMN + Sulfite + H2O + Formaldehyde (R10206, EC 1.14.14.34, 1.14.14.5). Catalysed by FMN reductase: BleG1_0419, BleG1_1095.
- 3,24-Dioxocholest-4-en-26-oyl-CoA <=> 3-Oxochol-4-en-24-oyl-CoA. 3,24-Dioxocholest-4-en-26-oyl-CoA + CoA <=> 3-Oxochol-4-en-24-oyl-CoA + Propanoyl-CoA (R13467, EC 2.3.1.16). Catalysed by acetyl-CoA acyltransferase: BleG1_2976.
- 3,22-Dioxochol-4-en-24-oyl-CoA <=> 3-Oxopregnene-20-carboxyl-CoA. 3,22-Dioxochol-4-en-24-oyl-CoA + CoA <=> 3-Oxopregnene-20-carboxyl-CoA + Acetyl-CoA (R13471, EC 2.3.1.16). Catalysed by acetyl-CoA acyltransferase: BleG1_2976.
- 3-[(3aS,4S,5R,7aS)-5-Hydroxy-7a-methyl-1-oxooctahydro-1H-inden-4-yl]-3-oxopropanoyl-CoA <=> (3aS,4S,5R,7aS)-5-Hydroxy-7a-methyl-1-oxooctahydro-1H-indene-4-carboxyl-CoA + Acetyl-CoA. 3-[(3aS,4S,5R,7aS)-5-Hydroxy-7a-methyl-1-oxooctahydro-1H-inden-4-yl]-3-oxopropanoyl-CoA + CoA <=> (3aS,4S,5R,7aS)-5-Hydroxy-7a-methyl-1-oxooctahydro-1H-indene-4-carboxyl-CoA + Acetyl-CoA (R13479, EC 2.3.1.16). Catalysed by acetyl-CoA acyltransferase: BleG1_2976.
- 9-Carboxy-6-methyl-3,7-dioxononanoyl-CoA <=> 7-Carboxy-4-methyl-5-oxoheptanoyl-CoA. 9-Carboxy-6-methyl-3,7-dioxononanoyl-CoA + CoA <=> 7-Carboxy-4-methyl-5-oxoheptanoyl-CoA + Acetyl-CoA (R13483, EC 2.3.1.16). Catalysed by acetyl-CoA acyltransferase: BleG1_2976.

Other genes on the map
- BleG1_3593: 5-keto-4-deoxyuronate isomerase [K01815; EC 5.3.1.17]

Modules complete in this genome
- Ectoine biosynthesis, aspartate => ectoine (M00033)
- Pentose phosphate pathway (Pentose phosphate cycle) (M00004)
- Pentose phosphate pathway, oxidative phase, glucose-6P => ribulose-5P (M00006)
- Pentose phosphate pathway, non-oxidative phase, fructose-6P => ribose-5P (M00007)
- Assimilatory sulfate reduction, sulfate => H2S (M00176)
- Phosphate acetyltransferase-acetate kinase pathway, acetyl-CoA => acetate (M00579)
- Methylcitrate cycle (M00982)
